Path2Models BMID000000141050: Biotin metabolism
Organism: Clostridium kluyveri (strain NBRC 12016)
11 reactions and 12 genes.
The model assigns no subsystems; reactions are grouped by the KEGG pathway of their KEGG reaction, so a group may be only a fragment of its pathway. Arrows are two-way because the pipeline did not curate directions.

reaction | equation | compartment | EC | gene rule | PMID
Biotinyl-5'-AMP:apo-[carboxylase] ligase (AMP-forming) | H(+) + AMP + Holo-[carboxylase] ⇌ biotinyl-5'-AMP + Apo-[carboxylase] | intracellular | 6.3.4.10, 6.3.4.11, 6.3.4.15, 6.3.4.9 | CKR_2132 | -
biotin:CoA ligase (AMP-forming) | H(+) + ATP + biotin ⇌ diphosphate(3-) + biotinyl-5'-AMP | intracellular | 6.2.1.11, 6.3.4.10, 6.3.4.11, 6.3.4.15, 6.3.4.9 | CKR_2132 | -
dethiobiotin:sulfur sulfurtransferase | 2 H(+) + dethiobiotin(1-) + 2 S-adenosyl-L-methionine + 2 e(-) + a sulfur acceptor ⇌ biotin + 2 5'-deoxyadenosine + 2 L-methionine zwitterion | intracellular | 2.8.1.6 | CKR_0534 or CKR_1576 | -
7,8-Diaminononanoate:carbon-dioxide cyclo-ligase | 3 H(+) + dethiobiotin(1-) + ADP + phosphate ⇌ 7,8-diaminononanoate cation + CO(2) + ATP | intracellular | 6.3.3.3 | CKR_0850 or MetaCyc_GJNQ_886_MONOMER | -
glutaryl-[acp]-methyl-ester:malonyl-[acyl-carrier protein] C-acyltransferase (decarboxylating) | CO(2) + holo-[acyl-carrier protein] + 3-Ketopimeloyl-[acp] methyl ester ⇌ carboxyacetyl-[acyl-carrier protein] + Glutaryl-[acp] methyl ester | intracellular | 2.3.1.179, 2.3.1.41 | CKR_0083 | -
malonyl-[acyl-carrier protein]-methyl-ester:malonyl-[acyl-carrier protein] C-acyltransferase | CO(2) + holo-[acyl-carrier protein] + 3-Ketoglutaryl-[acp] methyl ester ⇌ carboxyacetyl-[acyl-carrier protein] + Malonyl-[acp] methyl ester | intracellular | 2.3.1.179, 2.3.1.41 | CKR_0083 | -
S-Adenosyl-L-methionine:8-amino-7-oxononanoate aminotransferase | 8-amino-7-oxononanoic acid zwitterion + S-adenosyl-L-methionine ⇌ 7,8-diaminononanoate cation + S-adenosyl-4-methylthio-2-oxobutanoate | intracellular | 2.6.1.62 | CKR_0851 or MetaCyc_GJNQ_887_MONOMER | -
3-hydroxyglutaryl-[acp]-methyl-ester:NADP+ oxidoreductase | H(+) + NADPH + 3-Ketoglutaryl-[acp] methyl ester ⇌ NADP(+) + 3-Hydroxyglutaryl-[acp] methyl ester | intracellular | 1.1.1.100 | CKR_0082 or CKR_0698 or CKR_1841 | -
3-hydroxyglutaryl-[acp]-methyl-ester hydro-lyase | H2O + Enoylglutaryl-[acp] methyl ester ⇌ 3-Hydroxyglutaryl-[acp] methyl ester | intracellular | 4.2.1.59 | CKR_0085 | -
3-hydroxypimeloyl-[acp]-methyl-ester:NADP+ oxidoreductase | H(+) + NADPH + 3-Ketopimeloyl-[acp] methyl ester ⇌ NADP(+) + 3-Hydroxypimeloyl-[acp] methyl ester | intracellular | 1.1.1.100 | CKR_0082 or CKR_0698 or CKR_1841 | -
3-hydroxypimeloyl-[acp]-methyl-ester hydro-lyase | H2O + Enoylpimeloyl-[acp] methyl ester ⇌ 3-Hydroxypimeloyl-[acp] methyl ester | intracellular | 4.2.1.59 | CKR_0085 | -

Genes: CKR_2132, CKR_0534, CKR_1576, CKR_0850, MetaCyc_GJNQ_886_MONOMER, CKR_0851, MetaCyc_GJNQ_887_MONOMER, CKR_0082, CKR_0698, CKR_1841, CKR_0085, CKR_0083